Cardiolipin Biosynthesis CL(i-12:0/15:0/20:0/i-22:0) (SMP0232419)

Organism: Homo sapiens
Category: Metabolite Pathway / Metabolic

Reactions among these elements
1. Dihydroxyacetone phosphate + NADH => Glycerol 3-phosphate + NAD; catalysed by Glycerol-3-phosphate dehydrogenase [NAD(+)], cytoplasmic (GPD1)
2. Isododecanoyl-CoA + Glycerol 3-phosphate => Coenzyme A + LysoPA(i-12:0/0:0); catalysed by Glycerol-3-phosphate acyltransferase (GPAM)

Proteins
Glycerol-3-phosphate dehydrogenase [NAD(+)], cytoplasmic (GPD1, P21695); 1-Acyl-sn-glycerol-3-phosphate acyltransferase epsilon (AGPAT5, Q9NUQ2); Phosphatidate cytidylyltransferase 2 (CDS2, O95674); CDP-diacylglycerol--glycerol-3-phosphate 3-phosphatidyltransferase, mitochondrial (PGS1, Q32NB8); Phosphatidylglycerophosphatase and protein-tyrosine phosphatase 1 (PTPMT1, Q8WUK0); Cardiolipin synthase (CRLS1, Q9UJA2); Glycerol-3-phosphate acyltransferase

Genes in the diagram
GPAM

Metabolites
Coenzyme A; Cytidine monophosphate; Cytidine triphosphate; Dihydroxyacetone phosphate; Glycerol 3-phosphate; Hydrogen Ion; Isododecanoyl-CoA; LysoPA(i-12:0/0:0); NAD; NADH; Pentadecanoyl-CoA; PG(16:0/16:0); Phosphate; Pyrophosphate; Water

Summary
Cardiolipin (CL) is an important component of the inner mitochondrial membrane where it constitutes about 20% of the total lipid composition. It is essential for the optimal function of numerous enzymes that are involved in mitochondrial energy metabolism (Wikipedia). Cardiolipin biosynthesis occurs mainly in the mitochondria, but there also exists an alternative synthesis route for CDP-diacylglycerol that takes place in the endoplasmic reticulum. This second route may supplement this pathway. All membrane-localized enzymes are coloured dark green in the image. First, dihydroxyacetone phosphate (or glycerone phosphate) from glycolysis is used by the cytosolic enzyme glycerol-3-phosphate dehydrogenase [NAD(+)] to synthesize sn-glycerol 3-phosphate. Second, the mitochondrial outer membrane enzyme glycerol-3-phosphate acyltransferase esterifies an acyl-group to the sn-1 position of sn-glycerol 3-phosphate to form 1-acyl-sn-glycerol 3-phosphate (lysophosphatidic acid or LPA). Third, the enzyme 1-acyl-sn-glycerol-3-phosphate acyltransferase converts LPA into phosphatidic acid (PA or 1,2-diacyl-sn-glycerol 3-phosphate) by esterifying an acyl-group to the sn-2 position of the glycerol backbone. PA is then transferred to the inner mitochondrial membrane to continue cardiolipin synthesis. Fourth, magnesium-dependent phosphatidate cytidylyltransferase catalyzes the conversion of PA into CDP-diacylglycerol. Fifth, CDP-diacylglycerol--glycerol-3-phosphate 3-phosphatidyltransferase synthesizes phosphatidylglycerophosphate (PGP). Sixth, phosphatidylglycerophosphatase and protein-tyrosine phosphatase dephosphorylates PGP to form phosphatidylglycerol (PG). Last, cardiolipin synthase catalyzes the synthesis of cardiolipin by transferring a phosphatidyl group from a second CDP-diacylglycerol to PG. It requires a divalent metal cation cofactor.

References
PMID 16678169, PMID 21173190, PMID 22409430, PMID 16460752, PMID 24549054, PMID 7772607, PMID 14702039, PMID 17974005